Nucleotide salvage pathway in Staphylococcus epidermidis VCU125
Subsystem of AGORA2 Staphylococcus epidermidis VCU125, a genome-scale metabolic model of Staphylococcus epidermidis VCU125, version 2.01. It holds 4 reactions and 7 genes.

reaction | equation | compartment | EC | gene rule | PMID
ADPT: Adenine Phosphoribosyltransferase | Adenine + 5-Phospho-alpha-D-ribose 1-diphosphate -> AMP + Diphosphate | cytosol | 2.4.2.7, 2.4.2.8 | SEVCU125_RS10520 or EQW00_RS06090 | -
GUAPRT: Guanine Phosphoribosyltransferase | Guanine + 5-Phospho-alpha-D-ribose 1-diphosphate -> GMP + Diphosphate | cytosol | 2.4.2.22, 2.4.2.7, 2.4.2.8 | SEVCU125_RS08970 or hpt | -
HXPRT: Hypoxanthine Phosphoribosyltransferase (Hypoxanthine) | Hypoxanthine + 5-Phospho-alpha-D-ribose 1-diphosphate -> IMP + Diphosphate | cytosol | 2.4.2.8 | hpt or SEVCU125_RS08970 | -
UPPRT: uracil phosphoribosyltransferase | 5-Phospho-alpha-D-ribose 1-diphosphate + uracil -> Diphosphate + UMP | cytosol | 2.4.2.9 | (upp or SEVCU125_RS04950 or SEVCU125_RS08080) and SEVCU125_RS04950 | -